# Biosynthesis of secondary metabolites - Candidatus Methanogranum gryphiswaldense (part 2 of 2)
KEGG pathway meuz01110
Organism: Candidatus Methanogranum gryphiswaldense (Prokaryotes > Archaea > Thermoplasmatota > Methanogranum)
Genes are placed on KEGG's reference pathway by orthology. The organism may not use every step.

Further reactions
- Indoleglycerol phosphate <=> Indole. Indoleglycerol phosphate <=> Indole + D-Glyceraldehyde 3-phosphate (R02340, EC 4.2.1.20). Catalysed by tryptophan synthase alpha chain: trpA; tryptophan synthase beta chain: trpB; tryptophan synthase beta chain: KRP56_00435.
- L-Methionine <=> S-Adenosyl-L-methionine. Orthophosphate + Diphosphate + S-Adenosyl-L-methionine <=> ATP + L-Methionine + H2O (R00177, EC 2.5.1.6). Catalysed by S-adenosylmethionine synthetase: KRP56_05805.
- Citrate <=> cis-Aconitate. Citrate <=> cis-Aconitate + H2O (R01325, EC 4.2.1.3). Catalysed by aconitate hydratase A / 2-methylisocitrate dehydratase: acnA (KRP56_05285).
- cis-Aconitate <=> Isocitrate. Isocitrate <=> cis-Aconitate + H2O (R01900, EC 4.2.1.3). Catalysed by aconitate hydratase A / 2-methylisocitrate dehydratase: acnA.
- L-Aspartate <=> beta-Alanine. L-Aspartate <=> beta-Alanine + CO2 (R00489, EC 4.1.1.11). Catalysed by aspartate 1-decarboxylase: KRP56_06160, KRP56_06225; tyrosine decarboxylase / aspartate 1-decarboxylase: mfnA (KRP56_00750).
- L-Arogenate <=> L-Phenylalanine. L-Arogenate <=> L-Phenylalanine + H2O + CO2 (R00691, EC 4.2.1.51). Catalysed by prephenate dehydratase: KRP56_04820.
- trans,trans-Farnesyl diphosphate <=> all-trans-Octaprenyl diphosphate. trans,trans-Farnesyl diphosphate + 5 Isopentenyl diphosphate <=> all-trans-Octaprenyl diphosphate + 5 Diphosphate (R09248, EC 2.5.1.90). Catalysed by octaprenyl-diphosphate synthase: KRP56_01155.
- L-Aspartate <=> Oxaloacetate. L-Aspartate + 2-Oxoglutarate <=> Oxaloacetate + L-Glutamate (R00355, EC 2.6.1.1). Catalysed by aspartate aminotransferase: KRP56_00925, KRP56_01930.
- Glycerone phosphate <=> sn-Glycerol 1-phosphate. sn-Glycerol 1-phosphate + NAD+ <=> Glycerone phosphate + NADH + H+ (R05679, EC 1.1.1.261). Catalysed by glycerol-1-phosphate dehydrogenase [NAD(P)+]: KRP56_05175.
- sn-Glycerol 1-phosphate <=> 3-(O-Geranylgeranyl)-sn-glycerol 1-phosphate. Geranylgeranyl diphosphate + sn-Glycerol 1-phosphate <=> Diphosphate + 3-(O-Geranylgeranyl)-sn-glycerol 1-phosphate (R04158, EC 2.5.1.41). Catalysed by phosphoglycerol geranylgeranyltransferase: KRP56_01365.
- 3-(O-Geranylgeranyl)-sn-glycerol 1-phosphate <=> 2,3-Bis-(O-geranylgeranyl)-sn-glycerol 1-phosphate. Geranylgeranyl diphosphate + 3-(O-Geranylgeranyl)-sn-glycerol 1-phosphate <=> Diphosphate + 2,3-Bis-(O-geranylgeranyl)-sn-glycerol 1-phosphate (R04520, EC 2.5.1.42). Catalysed by geranylgeranylglycerol-phosphate geranylgeranyltransferase: KRP56_01370.
- 2,3-Bis-(O-geranylgeranyl)-sn-glycerol 1-phosphate <=> CDP-2,3-bis-(O-geranylgeranyl)-sn-glycerol. CTP + 2,3-Bis-(O-geranylgeranyl)-sn-glycerol 1-phosphate <=> Diphosphate + CDP-2,3-bis-(O-geranylgeranyl)-sn-glycerol (R08966, EC 2.7.7.67). Catalysed by CDP-2,3-bis-(O-geranylgeranyl)-sn-glycerol synthase: KRP56_01170.
- 2,3-Bis-(O-geranylgeranyl)-sn-glycerol 1-phosphate <=> 2,3-Bis-(O-phytanyl)-sn-glycerol 1-phosphate. 2,3-Bis-(O-phytanyl)-sn-glycerol 1-phosphate + 8 NAD+ <=> 2,3-Bis-(O-geranylgeranyl)-sn-glycerol 1-phosphate + 8 NADH + 8 H+ (R10325, EC 1.3.1.101). Catalysed by digeranylgeranylglycerophospholipid reductase: KRP56_01915.
- 2,3-Bis-(O-geranylgeranyl)-sn-glycerol 1-phosphate <=> 2,3-Bis-(O-phytanyl)-sn-glycerol 1-phosphate. 2,3-Bis-(O-phytanyl)-sn-glycerol 1-phosphate + 8 NADP+ <=> 2,3-Bis-(O-geranylgeranyl)-sn-glycerol 1-phosphate + 8 NADPH + 8 H+ (R10326, EC 1.3.1.101). Catalysed by digeranylgeranylglycerophospholipid reductase: KRP56_01915.
- 2,3-Bis-(O-geranylgeranyl)-sn-glycerol 1-phosphate <=> 2,3-Bis-(O-phytanyl)-sn-glycerol 1-phosphate. 2,3-Bis-(O-phytanyl)-sn-glycerol 1-phosphate + Acceptor <=> 2,3-Bis-(O-geranylgeranyl)-sn-glycerol 1-phosphate + Reduced acceptor (R10331, EC 1.3.7.11). Catalysed by digeranylgeranylglycerophospholipid reductase: KRP56_01915.
- Glycerone phosphate <=> sn-Glycerol 1-phosphate. sn-Glycerol 1-phosphate + NADP+ <=> Glycerone phosphate + NADPH + H+ (R05680, EC 1.1.1.261). Catalysed by glycerol-1-phosphate dehydrogenase [NAD(P)+]: KRP56_05175.
- Pyruvate <=> Phosphoenolpyruvate. ATP + Pyruvate + H2O <=> AMP + Phosphoenolpyruvate + Orthophosphate (R00199, EC 2.7.9.2). Catalysed by pyruvate, water dikinase: ppsA (KRP56_06130).
- Pyruvate <=> Acetyl-CoA. 2 Reduced ferredoxin + Acetyl-CoA + CO2 + 2 H+ <=> 2 Oxidized ferredoxin + Pyruvate + CoA (R01196, EC 1.2.7.1). Catalysed by pyruvate ferredoxin oxidoreductase alpha subunit: porA (KRP56_06115), KRP56_07755; pyruvate ferredoxin oxidoreductase beta subunit: KRP56_06110, KRP56_07750; pyruvate ferredoxin oxidoreductase delta subunit: KRP56_06120, KRP56_07760; pyruvate ferredoxin oxidoreductase gamma subunit: KRP56_06125, KRP56_07765.
- 4-Coumarate <=> 4-Hydroxystyrene. 4-Coumarate <=> 4-Hydroxystyrene + CO2 (R02952, EC 4.1.1.102). Catalysed by flavin prenyltransferase: KRP56_04520.
- L-Tyrosine <=> 3-(4-Hydroxyphenyl)pyruvate. L-Tyrosine + 2-Oxoglutarate <=> 3-(4-Hydroxyphenyl)pyruvate + L-Glutamate (R00734, EC 2.6.1.1, 2.6.1.9). Catalysed by aspartate aminotransferase: KRP56_00925, KRP56_01930; histidinol-phosphate aminotransferase: hisC.
- L-Tyrosine <=> Tyramine. L-Tyrosine <=> Tyramine + CO2 (R00736, EC 4.1.1.25). Catalysed by tyrosine decarboxylase / aspartate 1-decarboxylase: mfnA.
- 2-Oxoglutarate <=> (R)-2-Hydroxybutane-1,2,4-tricarboxylate. Acetyl-CoA + H2O + 2-Oxoglutarate <=> (R)-2-Hydroxybutane-1,2,4-tricarboxylate + CoA (R00271, EC 2.3.3.14). Catalysed by methanogen homocitrate synthase: KRP56_01640.
- (R)-2-Hydroxybutane-1,2,4-tricarboxylate <=> (Z)-But-1-ene-1,2,4-tricarboxylate. (R)-2-Hydroxybutane-1,2,4-tricarboxylate <=> (Z)-But-1-ene-1,2,4-tricarboxylate + H2O (R03444, EC 4.2.1.114). Catalysed by methanogen homoaconitase large subunit: KRP56_01645; methanogen homoaconitase small subunit: KRP56_01650, KRP56_05135.
- L-Glutamate <=> 2-Oxoglutarate. 2 L-Glutamate + NADP+ <=> L-Glutamine + 2-Oxoglutarate + NADPH + H+ (R00114, EC 1.4.1.13). Catalysed by glutamate synthase (NADPH) large chain: gltB (KRP56_07625).
- L-Glutamate <=> L-Glutamyl 5-phosphate. ATP + L-Glutamate <=> ADP + L-Glutamyl 5-phosphate (R00239, EC 2.7.2.11). Catalysed by glutamate 5-kinase: proB (KRP56_07530).
- L-Glutamate <=> N-Acetyl-L-glutamate. Acetyl-CoA + L-Glutamate <=> CoA + N-Acetyl-L-glutamate (R00259, EC 2.3.1.1). Catalysed by glutamate N-acetyltransferase / amino-acid N-acetyltransferase: argJ (KRP56_05015).
- N-Acetyl-L-glutamate <=> N-Acetyl-L-glutamate 5-phosphate. ATP + N-Acetyl-L-glutamate <=> ADP + N-Acetyl-L-glutamate 5-phosphate (R02649, EC 2.7.2.8). Catalysed by acetylglutamate kinase: argB (KRP56_05010).
- Uroporphyrinogen I <=> Coproporphyrinogen I. Uroporphyrinogen I <=> Coproporphyrinogen I + 4 CO2 (R04972, EC 4.1.1.37). Catalysed by uroporphyrinogen decarboxylase: KRP56_02225, KRP56_05440.
- Protoporphyrin <=> Magnesium protoporphyrin. ATP + Protoporphyrin + Magnesium cation + H2O <=> ADP + Orthophosphate + Magnesium protoporphyrin + 2 H+ (R03877, EC 6.6.1.1). Catalysed by magnesium chelatase subunit D: KRP56_03945, KRP56_05575, KRP56_06205, KRP56_06450; magnesium chelatase subunit I: KRP56_03950, KRP56_05580, KRP56_06200, KRP56_06455.
- 3-Phospho-D-glycerate <=> 3-Phospho-D-glyceroyl phosphate. ATP + 3-Phospho-D-glycerate <=> ADP + 3-Phospho-D-glyceroyl phosphate (R01512, EC 2.7.2.3). Catalysed by phosphoglycerate kinase: pgk (KRP56_07295).
- 3-Phospho-D-glycerate <=> 3-Phosphonooxypyruvate. 3-Phospho-D-glycerate + NAD+ <=> 3-Phosphonooxypyruvate + NADH + H+ (R01513, EC 1.1.1.95). Catalysed by D-3-phosphoglycerate dehydrogenase / 2-oxoglutarate reductase: serA (KRP56_00935).
- L-Serine <=> O-Phospho-L-serine. O-Phospho-L-serine + H2O <=> L-Serine + Orthophosphate (R00582, EC 3.1.3.3). Catalysed by phosphoserine phosphatase: KRP56_07790.
- L-Cystathionine <=> L-Homocysteine. L-Cystathionine + H2O <=> L-Homocysteine + Ammonia + Pyruvate (R01286, EC 4.4.1.13). Catalysed by cysteine-S-conjugate beta-lyase: KRP56_05460.
- 2-(2'-Methylthio)ethylmalic acid <=> 3-(2'-Methylthio)ethylmalic acid (R08620, EC 4.2.1.170). Catalysed by 3-isopropylmalate/(R)-2-methylmalate dehydratase large subunit: KRP56_05140.
- 2-Oxo-5-methylthiopentanoic acid <=> Homomethionine. 2-Oxo-5-methylthiopentanoic acid + L-Amino acid <=> Homomethionine + 2-Oxo acid (R08622, EC 2.6.1.-). Catalysed by branched-chain amino acid aminotransferase: KRP56_00650.
- 2-Phospho-D-glycerate <=> Phosphoenolpyruvate. 2-Phospho-D-glycerate <=> Phosphoenolpyruvate + H2O (R00658, EC 4.2.1.11). Catalysed by enolase 1/2/3: eno (KRP56_05780).
- 2-Phospho-D-glycerate <=> 3-Phospho-D-glycerate (R01518, EC 5.4.2.11, 5.4.2.12). Catalysed by 2,3-bisphosphoglycerate-dependent phosphoglycerate mutase: gpmA (KRP56_04585); 2,3-bisphosphoglycerate-independent phosphoglycerate mutase: KRP56_02425.
- Ammonia <=> L-Glutamine. L-Glutamine + H2O <=> L-Glutamate + Ammonia (R00256, EC 3.5.1.2, 6.3.5.5). Catalysed by carbamoyl-phosphate synthase large subunit: carB; carbamoyl-phosphate synthase small subunit: carA; phosphoribosylformylglycinamidine synthase subunit PurQ / glutaminase: purQ (KRP56_00845).
- L-Proline <=> (S)-1-Pyrroline-5-carboxylate. L-Proline + NAD+ <=> (S)-1-Pyrroline-5-carboxylate + NADH + H+ (R01248, EC 1.5.1.2). Catalysed by pyrroline-5-carboxylate reductase: proC (KRP56_01090).
- L-Proline <=> (S)-1-Pyrroline-5-carboxylate. L-Proline + NADP+ <=> (S)-1-Pyrroline-5-carboxylate + NADPH + H+ (R01251, EC 1.5.1.2). Catalysed by pyrroline-5-carboxylate reductase: proC.
- ADP <=> ATP. ATP + H2O <=> ADP + Orthophosphate (R00086, EC 3.6.1.15). Catalysed by nucleoside-triphosphatase: KRP56_03365.
- ADP <=> ATP. ATP + NDP <=> ADP + Nucleoside triphosphate (R00331, EC 2.7.4.6). Catalysed by nucleoside-diphosphate kinase: ndk (KRP56_00710).
- L-Glutamate 5-semialdehyde <=> L-Glutamyl 5-phosphate. L-Glutamate 5-semialdehyde + Orthophosphate + NADP+ <=> L-Glutamyl 5-phosphate + NADPH + H+ (R03313, EC 1.2.1.41). Catalysed by glutamate-5-semialdehyde dehydrogenase: KRP56_07535.
- N-Acetyl-L-glutamate 5-semialdehyde <=> N-Acetyl-L-glutamate 5-phosphate. N-Acetyl-L-glutamate 5-semialdehyde + Orthophosphate + NADP+ <=> N-Acetyl-L-glutamate 5-phosphate + NADPH + H+ (R03443, EC 1.2.1.38). Catalysed by N-acetyl-gamma-glutamyl-phosphate reductase: argC (KRP56_05020).
- D-Ribulose 5-phosphate <=> D-Xylulose 5-phosphate (R01529, EC 5.1.3.1). Catalysed by ribulose-phosphate 3-epimerase: rpe (KRP56_05825).
- 2-Polyprenyl-6-methoxy-1,4-benzoquinone <=> 2-Polyprenyl-3-methyl-6-methoxy-1,4-benzoquinone. 2-Polyprenyl-6-methoxy-1,4-benzoquinone + S-Adenosyl-L-methionine <=> 2-Polyprenyl-3-methyl-6-methoxy-1,4-benzoquinone + S-Adenosyl-L-homocysteine (R08774). Catalysed by demethylmenaquinone methyltransferase / 2-methoxy-6-polyprenyl-1,4-benzoquinol methylase: KRP56_05695.
- D-Fructose 1,6-bisphosphate <=> Glycerone phosphate + D-Glyceraldehyde 3-phosphate (R01068, EC 4.1.2.13). Catalysed by fructose 1,6-bisphosphate aldolase/phosphatase: KRP56_03560; fructose-bisphosphate aldolase / 2-amino-3,7-dideoxy-D-threo-hept-6-ulosonate synthase: KRP56_01775, KRP56_03645.
- D-Glyceraldehyde 3-phosphate <=> Glycerone phosphate (R01015, EC 5.3.1.1). Catalysed by triosephosphate isomerase (TIM): tpiA (KRP56_03555).
- D-Glyceraldehyde 3-phosphate <=> 3-Phospho-D-glyceroyl phosphate. D-Glyceraldehyde 3-phosphate + Orthophosphate + NAD+ <=> 3-Phospho-D-glyceroyl phosphate + NADH + H+ (R01061, EC 1.2.1.59). Catalysed by glyceraldehyde-3-phosphate dehydrogenase (NAD(P)+) (phosphorylating): KRP56_07300.
- D-Glyceraldehyde 3-phosphate <=> 3-Phospho-D-glyceroyl phosphate. D-Glyceraldehyde 3-phosphate + Orthophosphate + NADP+ <=> 3-Phospho-D-glyceroyl phosphate + NADPH + H+ (R01063, EC 1.2.1.59). Catalysed by glyceraldehyde-3-phosphate dehydrogenase (NAD(P)+) (phosphorylating): KRP56_07300.
- D-Glyceraldehyde 3-phosphate + D-Fructose 6-phosphate <=> D-Erythrose 4-phosphate + D-Xylulose 5-phosphate. D-Fructose 6-phosphate + D-Glyceraldehyde 3-phosphate <=> D-Erythrose 4-phosphate + D-Xylulose 5-phosphate (R01067, EC 2.2.1.1). Catalysed by transketolase: KRP56_01020, KRP56_01025.
- D-Glyceraldehyde 3-phosphate + Sedoheptulose 7-phosphate <=> D-Xylulose 5-phosphate + D-Ribose 5-phosphate. Sedoheptulose 7-phosphate + D-Glyceraldehyde 3-phosphate <=> D-Ribose 5-phosphate + D-Xylulose 5-phosphate (R01641, EC 2.2.1.1). Catalysed by transketolase: KRP56_01020, KRP56_01025.
- D-Ribose 5-phosphate <=> 5-Phospho-alpha-D-ribose 1-diphosphate. ATP + D-Ribose 5-phosphate <=> AMP + 5-Phospho-alpha-D-ribose 1-diphosphate (R01049, EC 2.7.6.1). Catalysed by ribose-phosphate pyrophosphokinase: KRP56_00820.
- D-Ribose 5-phosphate <=> D-Ribulose 5-phosphate (R01056, EC 5.3.1.6). Catalysed by ribose 5-phosphate isomerase A: rpiA (KRP56_01485).
- D-Glyceraldehyde 3-phosphate + Sedoheptulose 7-phosphate <=> D-Erythrose 4-phosphate + D-Fructose 6-phosphate. Sedoheptulose 7-phosphate + D-Glyceraldehyde 3-phosphate <=> D-Erythrose 4-phosphate + D-Fructose 6-phosphate (R08575, EC 2.2.1.2). Catalysed by transaldolase: fsa (KRP56_01030).
- D-Fructose 6-phosphate <=> D-Fructose 1,6-bisphosphate. D-Fructose 1,6-bisphosphate + H2O <=> D-Fructose 6-phosphate + Orthophosphate (R00762, EC 3.1.3.11). Catalysed by fructose 1,6-bisphosphate aldolase/phosphatase: KRP56_03560.
- L-Aspartate 4-semialdehyde + 6-Deoxy-5-ketofructose 1-phosphate <=> 2-Amino-3,7-dideoxy-D-threo-hept-6-ulosonic acid. L-Aspartate 4-semialdehyde + 6-Deoxy-5-ketofructose 1-phosphate <=> 2-Amino-3,7-dideoxy-D-threo-hept-6-ulosonic acid + Hydroxypyruvaldehyde phosphate (R08568, EC 2.2.1.10). Catalysed by fructose-bisphosphate aldolase / 2-amino-3,7-dideoxy-D-threo-hept-6-ulosonate synthase: KRP56_01775, KRP56_03645.
- 2-Amino-3,7-dideoxy-D-threo-hept-6-ulosonic acid <=> 3-Dehydroquinate. 2-Amino-3,7-dideoxy-D-threo-hept-6-ulosonic acid + H2O + NAD+ <=> 3-Dehydroquinate + Ammonia + NADH + H+ (R08569, EC 1.4.1.24). Catalysed by 3-dehydroquinate synthase II: KRP56_01770.
- Nickel-sirohydrochlorin a,c-diamide <=> 15,17(3)-Seco-F430-17(3)-acid. ATP + Nickel-sirohydrochlorin a,c-diamide + 3 Reduced acceptor + H2O <=> ADP + Orthophosphate + 15,17(3)-Seco-F430-17(3)-acid + 3 Acceptor (R11628, EC 6.3.3.7). Catalysed by Ni-sirohydrochlorin a,c-diamide reductive cyclase subunit CfbD: cfbD (KRP56_02460).
- 15,17(3)-Seco-F430-17(3)-acid <=> Coenzyme F430. 15,17(3)-Seco-F430-17(3)-acid + ATP <=> Coenzyme F430 + ADP + Orthophosphate (R11629, EC 6.4.1.9). Catalysed by coenzyme F430 synthetase: cfbE (KRP56_02455).
- Indole <=> L-Tryptophan. L-Serine + Indole <=> L-Tryptophan + H2O (R00674, EC 4.2.1.20). Catalysed by tryptophan synthase alpha chain: trpA; tryptophan synthase beta chain: trpB; tryptophan synthase beta chain: KRP56_00435.
- L-Arginine <=> Agmatine. L-Arginine <=> Agmatine + CO2 (R00566, EC 4.1.1.19). Catalysed by arginine decarboxylase: KRP56_07620; arginine decarboxylase: KRP56_06675.
- Agmatine <=> Putrescine. Agmatine + H2O <=> Putrescine + Urea (R01157, EC 3.5.3.11). Catalysed by agmatinase: speB (KRP56_01240).
- Prephenate <=> 3-(4-Hydroxyphenyl)pyruvate. Prephenate + NAD+ <=> 3-(4-Hydroxyphenyl)pyruvate + CO2 + NADH + H+ (R01728, EC 1.3.1.12). Catalysed by chorismate mutase / prephenate dehydrogenase: KRP56_03640.
- Isocitrate <=> 2-Oxoglutarate. Isocitrate + NAD+ <=> 2-Oxoglutarate + CO2 + NADH + H+ (R00709, EC 1.1.1.41). Catalysed by isocitrate dehydrogenase (NAD+): KRP56_02770.
- (S)-Malate <=> Fumarate. (S)-Malate <=> Fumarate + H2O (R01082, EC 4.2.1.2). Catalysed by fumarate hydratase subunit alpha: KRP56_00220; fumarate hydratase subunit beta: KRP56_00215.
- D-Glucose 1-phosphate <=> alpha-D-Glucose 6-phosphate (R00959, EC 5.4.2.2). Catalysed by phosphomannomutase / phosphoglucomutase: glmM.
- alpha-D-Glucose 6-phosphate <=> beta-D-Glucose 6-phosphate (R02739, EC 5.3.1.9). Catalysed by glucose/mannose-6-phosphate isomerase: KRP56_05235.
- alpha-D-Glucose 6-phosphate <=> beta-D-Fructose 6-phosphate (R02740, EC 5.3.1.9). Catalysed by glucose/mannose-6-phosphate isomerase: KRP56_05235.
- alpha-D-Glucose 6-phosphate <=> D-Fructose 6-phosphate (R13199, EC 5.3.1.9). Catalysed by glucose/mannose-6-phosphate isomerase: KRP56_05235.
- D-Glucose 1-phosphate <=> D-Glucose 6-phosphate (R08639, EC 5.4.2.2). Catalysed by phosphomannomutase / phosphoglucomutase: glmM.
- D-Glucose 6-phosphate <=> D-Fructose 6-phosphate (R00771, EC 5.3.1.9). Catalysed by glucose/mannose-6-phosphate isomerase: KRP56_05235.
- L-Homoserine <=> O-Succinyl-L-homoserine. Succinyl-CoA + L-Homoserine <=> CoA + O-Succinyl-L-homoserine (R01777, EC 2.3.1.46). Catalysed by homoserine O-succinyltransferase/O-acetyltransferase: metA (KRP56_04790).
- Aminofructose 6-phosphate <=> Iminoerythrose 4-phosphate. Aminofructose 6-phosphate + D-Ribose 5-phosphate <=> Iminoerythrose 4-phosphate + Sedoheptulose 7-phosphate (R06590, EC 2.2.1.1). Catalysed by transketolase: KRP56_01020, KRP56_01025.
- AMP <=> ADP. ATP + AMP <=> 2 ADP (R00127, EC 2.7.4.3). Catalysed by adenylate kinase: KRP56_06710; adenylate kinase: KRP56_00570.
- IMP <=> 1-(5'-Phosphoribosyl)-5-formamido-4-imidazolecarboxamide. IMP + H2O <=> 1-(5'-Phosphoribosyl)-5-formamido-4-imidazolecarboxamide (R01127, EC 3.5.4.10). Catalysed by phosphoribosylaminoimidazolecarboxamide formyltransferase / IMP cyclohydrolase: purH (KRP56_00980), KRP56_05370.
- L-Asparagine <=> L-Aspartate. ATP + L-Aspartate + L-Glutamine + H2O <=> AMP + Diphosphate + L-Asparagine + L-Glutamate (R00578, EC 6.3.5.4). Catalysed by asparagine synthase (glutamine-hydrolysing): KRP56_04955, KRP56_05755.
- 5-Phosphoribosylamine <=> 5-Phospho-alpha-D-ribose 1-diphosphate. 5-Phosphoribosylamine + Diphosphate + L-Glutamate <=> L-Glutamine + 5-Phospho-alpha-D-ribose 1-diphosphate + H2O (R01072, EC 2.4.2.14). Catalysed by amidophosphoribosyltransferase: purF (KRP56_06590).
- L-Leucine <=> 4-Methyl-2-oxopentanoate. L-Leucine + 2-Oxoglutarate <=> 4-Methyl-2-oxopentanoate + L-Glutamate (R01090, EC 2.6.1.42). Catalysed by branched-chain amino acid aminotransferase: KRP56_00650.
- Homoisocitrate <=> 2-Oxoadipate. Homoisocitrate + NAD+ <=> 2-Oxoadipate + CO2 + NADH + H+ (R01934, EC 1.1.1.87). Catalysed by homoisocitrate dehydrogenase: KRP56_05915; methanogen homoisocitrate dehydrogenase: KRP56_01655.
- N-Acetylornithine <=> N-Acetyl-L-glutamate 5-semialdehyde. N-Acetylornithine + 2-Oxoglutarate <=> N-Acetyl-L-glutamate 5-semialdehyde + L-Glutamate (R02283, EC 2.6.1.11). Catalysed by acetylornithine/N-succinyldiaminopimelate aminotransferase: KRP56_05005.
- 5-Phosphoribosylamine <=> 5'-Phosphoribosylglycinamide. ATP + 5-Phosphoribosylamine + Glycine <=> ADP + Orthophosphate + 5'-Phosphoribosylglycinamide (R04144, EC 6.3.4.13). Catalysed by phosphoribosylamine---glycine ligase: purD (KRP56_07825).
- 5'-Phosphoribosylglycinamide <=> 5'-Phosphoribosyl-N-formylglycinamide. 10-Formyltetrahydrofolate + 5'-Phosphoribosylglycinamide <=> Tetrahydrofolate + 5'-Phosphoribosyl-N-formylglycinamide (R04325, EC 2.1.2.2). Catalysed by phosphoribosylglycinamide formyltransferase 1: KRP56_07340.
- 5'-Phosphoribosyl-N-formylglycinamide <=> 2-(Formamido)-N1-(5'-phosphoribosyl)acetamidine. ATP + 5'-Phosphoribosyl-N-formylglycinamide + L-Glutamine + H2O <=> ADP + Orthophosphate + 2-(Formamido)-N1-(5'-phosphoribosyl)acetamidine + L-Glutamate (R04463, EC 6.3.5.3). Catalysed by phosphoribosylformylglycinamidine synthase subunit PurS: purS (KRP56_00835); phosphoribosylformylglycinamidine synthase subunit PurQ / glutaminase: purQ; phosphoribosylformylglycinamidine synthase subunit PurL: purL (KRP56_00840).
- 2-(Formamido)-N1-(5'-phosphoribosyl)acetamidine <=> Aminoimidazole ribotide. ATP + 2-(Formamido)-N1-(5'-phosphoribosyl)acetamidine <=> ADP + Orthophosphate + Aminoimidazole ribotide (R04208, EC 6.3.3.1). Catalysed by phosphoribosylformylglycinamidine cyclo-ligase: purM (KRP56_00145).
- 5-Carboxyamino-1-(5-phospho-D-ribosyl)imidazole <=> 1-(5-Phospho-D-ribosyl)-5-amino-4-imidazolecarboxylate (R07405, EC 5.4.99.18). Catalysed by 5-(carboxyamino)imidazole ribonucleotide mutase: purE (KRP56_00465).
- 1-(5-Phospho-D-ribosyl)-5-amino-4-imidazolecarboxylate <=> 1-(5'-Phosphoribosyl)-5-amino-4-(N-succinocarboxamide)-imidazole. ATP + 1-(5-Phospho-D-ribosyl)-5-amino-4-imidazolecarboxylate + L-Aspartate <=> ADP + Orthophosphate + 1-(5'-Phosphoribosyl)-5-amino-4-(N-succinocarboxamide)-imidazole (R04591, EC 6.3.2.6). Catalysed by phosphoribosylaminoimidazole-succinocarboxamide synthase: purC (KRP56_05185).
- 1-(5'-Phosphoribosyl)-5-amino-4-(N-succinocarboxamide)-imidazole <=> 1-(5'-Phosphoribosyl)-5-amino-4-imidazolecarboxamide. 1-(5'-Phosphoribosyl)-5-amino-4-(N-succinocarboxamide)-imidazole <=> Fumarate + 1-(5'-Phosphoribosyl)-5-amino-4-imidazolecarboxamide (R04559, EC 4.3.2.2). Catalysed by adenylosuccinate lyase: purB (KRP56_04255).
- 1-(5'-Phosphoribosyl)-5-amino-4-imidazolecarboxamide <=> 1-(5'-Phosphoribosyl)-5-formamido-4-imidazolecarboxamide. 10-Formyltetrahydrofolate + 1-(5'-Phosphoribosyl)-5-amino-4-imidazolecarboxamide <=> Tetrahydrofolate + 1-(5'-Phosphoribosyl)-5-formamido-4-imidazolecarboxamide (R04560, EC 2.1.2.3). Catalysed by phosphoribosylaminoimidazolecarboxamide formyltransferase / IMP cyclohydrolase: purH, KRP56_05370.
- 1-(5'-Phosphoribosyl)-5-amino-4-imidazolecarboxamide <=> 1-(5'-Phosphoribosyl)-5-formamido-4-imidazolecarboxamide. Formate + ATP + 1-(5'-Phosphoribosyl)-5-amino-4-imidazolecarboxamide <=> ADP + Orthophosphate + 1-(5'-Phosphoribosyl)-5-formamido-4-imidazolecarboxamide (R06975, EC 6.3.4.23). Catalysed by 5-formaminoimidazole-4-carboxamide-1-(beta)-D-ribofuranosyl 5'-monophosphate synthetase: KRP56_00920, KRP56_06745.
- Homoisocitrate <=> (Z)-But-1-ene-1,2,4-tricarboxylate. Homoisocitrate <=> (Z)-But-1-ene-1,2,4-tricarboxylate + H2O (R04371, EC 4.2.1.114). Catalysed by methanogen homoaconitase large subunit: KRP56_01645; methanogen homoaconitase small subunit: KRP56_01650, KRP56_05135.
- 2-Octaprenyl-6-methoxy-1,4-benzoquinone <=> 2-Octaprenyl-3-methyl-6-methoxy-1,4-benzoquinone. 2-Octaprenyl-6-methoxy-1,4-benzoquinone + S-Adenosyl-L-methionine <=> 2-Octaprenyl-3-methyl-6-methoxy-1,4-benzoquinone + S-Adenosyl-L-homocysteine (R04990). Catalysed by demethylmenaquinone methyltransferase / 2-methoxy-6-polyprenyl-1,4-benzoquinol methylase: KRP56_05695.

Modules complete in this genome
- Lysine biosynthesis, DAP aminotransferase pathway, aspartate => lysine (M00527)
- Valine/isoleucine biosynthesis, pyruvate => valine / 2-oxobutanoate => isoleucine (M00019)
- Cysteine biosynthesis, serine => cysteine (M00021)
- C10-C20 isoprenoid biosynthesis, bacteria (M00364)
- C10-C20 isoprenoid biosynthesis, archaea (M00365)
- Threonine biosynthesis, aspartate => homoserine => threonine (M00018)
- C5 isoprenoid biosynthesis, mevalonate pathway, archaea (M00849)
